# Amino sugar and nucleotide sugar metabolism - Clostridium felsineum DSM 7320
KEGG pathway crw00520
Organism: Clostridium felsineum DSM 7320 (Prokaryotes > Bacteria > Clostridia > Clostridium)
Projected from a reference pathway through KEGG orthologs, so not all of it need apply to this organism.
Class: Metabolism > Glycan biosynthesis and metabolism

[UDP-MurNAc biosynthesis, Fru-6P => UDP-MurNAc (module M00995, complete in this genome)]
1) D-Fructose 6-phosphate => D-Glucosamine 6-phosphate. L-Glutamine + D-Fructose 6-phosphate <=> L-Glutamate + D-Glucosamine 6-phosphate (R00768, EC 2.6.1.16). Catalysed by glutamine---fructose-6-phosphate transaminase (isomerizing): glmS (CROST_003600).
2) D-Glucosamine 6-phosphate <=> alpha-D-Glucosamine 1-phosphate. alpha-D-Glucosamine 1-phosphate <=> D-Glucosamine 6-phosphate (R02060, EC 5.4.2.10). Catalysed by phosphoglucosamine mutase: glmM (CROST_008470).
3) alpha-D-Glucosamine 1-phosphate => N-Acetyl-alpha-D-glucosamine 1-phosphate. Acetyl-CoA + alpha-D-Glucosamine 1-phosphate <=> CoA + N-Acetyl-alpha-D-glucosamine 1-phosphate (R05332, EC 2.3.1.157). Catalysed by bifunctional UDP-N-acetylglucosamine pyrophosphorylase / glucosamine-1-phosphate N-acetyltransferase: glmU (CROST_041070).
4) N-Acetyl-alpha-D-glucosamine 1-phosphate => UDP-N-acetyl-alpha-D-glucosamine. UTP + N-Acetyl-alpha-D-glucosamine 1-phosphate <=> Diphosphate + UDP-N-acetyl-alpha-D-glucosamine (R00416, EC 2.7.7.23). Catalysed by bifunctional UDP-N-acetylglucosamine pyrophosphorylase / glucosamine-1-phosphate N-acetyltransferase: glmU.
5) UDP-N-acetyl-alpha-D-glucosamine => UDP-N-acetyl-3-(1-carboxyvinyl)-D-glucosamine. Phosphoenolpyruvate + UDP-N-acetyl-alpha-D-glucosamine <=> UDP-N-acetyl-3-(1-carboxyvinyl)-D-glucosamine + Orthophosphate (R00660, EC 2.5.1.7). Catalysed by UDP-N-acetylglucosamine 1-carboxyvinyltransferase: murAA (CROST_037230), murAB (CROST_044360).
6) UDP-N-acetyl-3-(1-carboxyvinyl)-D-glucosamine => UDP-N-acetylmuramate. UDP-N-acetylmuramate + NAD+ <=> UDP-N-acetyl-3-(1-carboxyvinyl)-D-glucosamine + NADH + H+ (R03191, EC 1.3.1.98). Catalysed by UDP-N-acetylmuramate dehydrogenase: murB (CROST_008750). Alternatively: UDP-N-acetylmuramate + NADP+ <=> UDP-N-acetyl-3-(1-carboxyvinyl)-D-glucosamine + NADPH + H+ (R03192, EC 1.3.1.98). Catalysed by UDP-N-acetylmuramate dehydrogenase: murB.

[UDP-Glc biosynthesis, Glc => UDP-Glc (module M00549, complete in this genome)]
1) alpha-D-Glucose => alpha-D-Glucose 6-phosphate. ATP + alpha-D-Glucose <=> ADP + alpha-D-Glucose 6-phosphate (R01786, EC 2.7.1.2). Catalysed by glucokinase: glcK (CROST_033480).
2) alpha-D-Glucose 6-phosphate <=> D-Glucose 1-phosphate. D-Glucose 1-phosphate <=> alpha-D-Glucose 6-phosphate (R00959, EC 5.4.2.2). Catalysed by phosphoglucomutase: pgcA (CROST_029660).
3) D-Glucose 1-phosphate <=> UDP-glucose. UTP + D-Glucose 1-phosphate <=> Diphosphate + UDP-glucose (R00289, EC 2.7.7.9). Catalysed by UTP--glucose-1-phosphate uridylyltransferase: gtaB_1 (CROST_019800), gtaB_2 (CROST_029640).

[GDP-Man biosynthesis, Fru-6P => GDP-Man (module M01000, complete in this genome)]
1) D-Fructose 6-phosphate <=> D-Mannose 6-phosphate. D-Mannose 6-phosphate <=> D-Fructose 6-phosphate (R00772, EC 5.3.1.8). Catalysed by mannose-6-phosphate isomerase: manA_2 (CROST_037780).
2) D-Mannose 6-phosphate <=> D-Mannose 1-phosphate (R01818, EC 5.4.2.8). Catalysed by mannose-1-phosphate guanylyltransferase / phosphomannomutase: cugP (CROST_009690).
3) D-Mannose 1-phosphate <=> GDP-mannose. GTP + D-Mannose 1-phosphate <=> Diphosphate + GDP-mannose (R00885, EC 2.7.7.13). Catalysed by mannose-1-phosphate guanylyltransferase: algA_1 (CROST_009820), algA_2 (CROST_039060), rfbM (CROST_039300); mannose-1-phosphate guanylyltransferase / phosphomannomutase: cugP.

[UDP-Gal biosynthesis, Gal => UDP-Gal (module M00554, complete in this genome)]
1) alpha-D-Galactose => alpha-D-Galactose 1-phosphate. ATP + alpha-D-Galactose <=> ADP + alpha-D-Galactose 1-phosphate (R01092, EC 2.7.1.6). Catalysed by galactokinase: galK_1 (CROST_016070), galK_2 (CROST_038320).
2) alpha-D-Galactose 1-phosphate <=> UDP-alpha-D-galactose. UDP-glucose + alpha-D-Galactose 1-phosphate <=> D-Glucose 1-phosphate + UDP-alpha-D-galactose (R00955, EC 2.7.7.12). Catalysed by UDPglucose--hexose-1-phosphate uridylyltransferase: galT_1 (CROST_037010), galT_2 (CROST_038340).

[UDP-Galf biosynthesis, UDP-Glc => UDP-Galf (module M01004, complete in this genome)]
1) UDP-glucose <=> UDP-alpha-D-galactose (R00291, EC 5.1.3.2). Catalysed by UDP-glucose 4-epimerase: galE_1 (CROST_028440), CROST_029630, galE_2 (CROST_038330).
2) UDP-alpha-D-galactose <=> UDP-alpha-D-galactofuranose (R00505, EC 5.4.99.9). Catalysed by UDP-galactopyranose mutase: rfbD (CROST_020760), glf (CROST_039260).

[Further reactions]
N-Acetyl-D-glucosamine => N-Acetyl-D-glucosamine 6-phosphate. ATP + N-Acetyl-D-glucosamine <=> ADP + N-Acetyl-D-glucosamine 6-phosphate (R01201, EC 2.7.1.59). Catalysed by N-acetylmuramate/N-acetylglucosamine kinase: murK (CROST_004220).
D-Glucosamine 6-phosphate => D-Fructose 6-phosphate. D-Glucosamine 6-phosphate + H2O <=> D-Fructose 6-phosphate + Ammonia (R00765, EC 3.5.99.6). Catalysed by glucosamine-6-phosphate deaminase: gamA (CROST_001330), nagB (CROST_004370).
UDP-N-acetyl-alpha-D-glucosamine <=> UDP-N-acetyl-D-mannosamine (R00420, EC 5.1.3.14). Catalysed by UDP-N-acetylglucosamine 2-epimerase (non-hydrolysing): mnaA (CROST_037350).
N-Acetyl-D-glucosamine 6-phosphate => D-Glucosamine 6-phosphate. N-Acetyl-D-glucosamine 6-phosphate + H2O <=> D-Glucosamine 6-phosphate + Acetate (R02059, EC 3.5.1.25). Catalysed by N-acetylglucosamine-6-phosphate deacetylase: nagA (CROST_001320).
N-Acetyl-D-glucosamine => N-Acetyl-D-glucosamine 6-phosphate. Protein N(pi)-phospho-L-histidine + N-Acetyl-D-glucosamine <=> Protein histidine + N-Acetyl-D-glucosamine 6-phosphate (R05199, EC 2.7.1.193). Catalysed by sugar PTS system EIIA component: glcB (CROST_009530); N-acetylglucosamine PTS system EIICBA or EIICB component: nagP (CROST_019250).
Chitobiose => N-Acetyl-D-glucosamine. Chitobiose + H2O <=> 2 N-Acetyl-D-glucosamine (R00022, EC 3.2.1.52). Catalysed by beta-N-acetylhexosaminidase: nagZ (CROST_004210), nag3 (CROST_033670); hexosaminidase: CROST_045400.
N-Acetylmuramic acid 6-phosphate <=> N-Acetyl-D-glucosamine 6-phosphate. (R)-Lactate + N-Acetyl-D-glucosamine 6-phosphate <=> N-Acetylmuramic acid 6-phosphate + H2O (R08555, EC 4.2.1.126). Catalysed by N-acetylmuramic acid 6-phosphate etherase: murQ_1 (CROST_001310), murQ_2 (CROST_004130).
N-Acetylmuramate => N-Acetylmuramic acid 6-phosphate. N-Acetylmuramate + Protein N(pi)-phospho-L-histidine <=> N-Acetylmuramic acid 6-phosphate + Protein histidine (R08559, EC 2.7.1.192). Catalysed by sugar PTS system EIIA component: glcB.
N-Acetylmuramate => N-Acetylmuramic acid 6-phosphate. ATP + N-Acetylmuramate <=> ADP + N-Acetylmuramic acid 6-phosphate (R13489, EC 2.7.1.-). Catalysed by N-acetylmuramate/N-acetylglucosamine kinase: murK.
alpha-D-Glucose 6-phosphate <=> beta-D-Fructose 6-phosphate (R02740, EC 5.3.1.9). Catalysed by glucose-6-phosphate isomerase: pgi (CROST_034570).
alpha-D-Glucose 6-phosphate <=> D-Fructose 6-phosphate (R13199, EC 5.3.1.9). Catalysed by glucose-6-phosphate isomerase: pgi.
D-Glucose 1-phosphate <=> ADP-glucose. ATP + D-Glucose 1-phosphate <=> Diphosphate + ADP-glucose (R00948, EC 2.7.7.27). Catalysed by glucose-1-phosphate adenylyltransferase: glgD (CROST_019920), glgC (CROST_019930).
D-Glucose 1-phosphate <=> CDP-glucose. CTP + D-Glucose 1-phosphate <=> Diphosphate + CDP-glucose (R00956, EC 2.7.7.33). Catalysed by glucose-1-phosphate cytidylyltransferase: rfbF (CROST_020470).
D-Glucose 1-phosphate => dTDP-glucose. dTTP + D-Glucose 1-phosphate <=> Diphosphate + dTDP-glucose (R02328, EC 2.7.7.24). Catalysed by glucose-1-phosphate thymidylyltransferase: rmlA (CROST_029620).
1,4-beta-D-Xylan => D-Xylose. D-Xylose + 1,4-beta-D-Xylan <=> 1,4-beta-D-Xylan + H2O (R01433, EC 3.2.1.37). Catalysed by xylan 1,4-beta-xylosidase: xynB_1 (CROST_008110), CROST_033610, xynB_2 (CROST_043700).
UDP-L-arabinose <=> UDP-L-arabinofuranose (R09009, EC 5.4.99.9). Catalysed by UDP-galactopyranose mutase: rfbD, glf.
Arabinan => L-Arabinose. Arabinan + H2O <=> Arabinan + L-Arabinose (R01762, EC 3.2.1.55). Catalysed by arabinoxylan arabinofuranohydrolase: CROST_047670, xynD (CROST_047720).
D-Mannose => D-Mannose 6-phosphate. Protein N(pi)-phospho-L-histidine + D-Mannose <=> Protein histidine + D-Mannose 6-phosphate (R02630, EC 2.7.1.191). Catalysed by mannose PTS system EIIA component: manX_2 (CROST_007270); mannose PTS system EIIAB component: manX_1 (CROST_001290), manX_3 (CROST_007280); mannose PTS system EIIC component: sorA_1 (CROST_001280), sorA_2 (CROST_007290); mannose PTS system EIID component: manZ_1 (CROST_001270), manZ_2 (CROST_007300).
D-Fructose => D-Fructose 6-phosphate. ATP + D-Fructose <=> ADP + D-Fructose 6-phosphate (R00760, EC 2.7.1.4). Catalysed by fructokinase: scrK (CROST_007620), gmuE (CROST_027220).
D-Glucose => alpha-D-Glucose 6-phosphate. Protein N(pi)-phospho-L-histidine + D-Glucose <=> Protein histidine + alpha-D-Glucose 6-phosphate (R02738, EC 2.7.1.199). Catalysed by sugar PTS system EIIA component: glcB; glucose PTS system EIICBA or EIICB component: gamP (CROST_010390).

[Modules complete in this genome]
UDP-Glc biosynthesis, Glc => UDP-Glc (M00549)
UDP-Gal biosynthesis, Gal => UDP-Gal (M00554)
UDP-GlcNAc biosynthesis, prokaryotes, Fru-6P => UDP-GlcNAc (M00909)
UDP-MurNAc biosynthesis, Fru-6P => UDP-MurNAc (M00995)
UDP-Galf biosynthesis, UDP-Glc => UDP-Galf (M01004)
GDP-Man biosynthesis, Fru-6P => GDP-Man (M01000)
